# Taurine and hypotaurine metabolism - Microbulbifer sp. SH-1
KEGG pathway micl00430
Organism: Microbulbifer sp. SH-1 (Prokaryotes > Bacteria > other Gammaproteobacteria > Microbulbifer)
The steps and any description are KEGG's general ones. This genome's genes are matched to them by orthology.
Only part of this genome's gene assignments is listed here.
Class: Metabolism > Metabolism of other amino acids

[Phosphate acetyltransferase-acetate kinase pathway, acetyl-CoA => acetate (module M00579, complete in this genome)]
Step 1: Acetyl-CoA <=> Acetyl phosphate. Acetyl-CoA + Orthophosphate <=> CoA + Acetyl phosphate (R00230, EC 2.3.1.8). Catalysed by phosphate acetyltransferase: GNX18_04825.
Step 2: Acetyl phosphate <=> Acetate. ATP + Acetate <=> ADP + Acetyl phosphate (R00315, EC 2.7.2.1). Catalysed by acetate kinase: GNX18_04830.

[Further reactions]
- Taurine => 5-L-Glutamyl-taurine. (5-L-Glutamyl)-peptide + Taurine <=> Peptide + 5-L-Glutamyl-taurine (R01687, EC 2.3.2.2). Catalysed by gamma-glutamyltranspeptidase / glutathione hydrolase: ggt (GNX18_07220), ggt (GNX18_14380).
- L-Alanine <=> Pyruvate. L-Alanine + NAD+ + H2O <=> Pyruvate + Ammonia + NADH + H+ (R00396, EC 1.4.1.1). Catalysed by alanine dehydrogenase: ald (GNX18_06885).

[Modules complete in this genome]
- Phosphate acetyltransferase-acetate kinase pathway, acetyl-CoA => acetate (M00579)
